Lysine degradation in Corynebacterium callunae DSM 20147
Subsystem of Path2Models BMID000000142624, a genome-scale metabolic model of Corynebacterium callunae DSM 20147. It holds 2 reactions and 2 genes.
The model assigns no subsystems; reactions are grouped by the KEGG pathway of their KEGG reaction, so a group may be only a fragment of its pathway. Arrows are two-way because the pipeline did not curate directions.

- CoA + acetoacetyl-CoA(4-) <-> 2 acetyl-CoA(4-) in the intracellular. Acetyl-CoA:acetyl-CoA C-acetyltransferase (EC 2.3.1.16, 2.3.1.9), encoded by H924_10065.
- dihydrolipoylprotein + glutaryl-CoA(5-) <-> CoA + [Dihydrolipoyllysine-residue succinyltransferase] S-glutaryldihydrolipoyllysine in the intracellular. Glutaryl-CoA:dihydrolipoamide S-succinyltransferase (EC 2.3.1.61), encoded by H924_09300.

Genes: H924_10065, H924_09300